A KEGG organism pathway
Organism: Bifidobacterium breve S27 (Prokaryotes > Bacteria > Actinomycetota > Bifidobacterium)
Derived from the reference map by orthology, which does not show that the pathway is active here.

[Genes]
rfe (BS27_1496): UDP-GlcNAc:undecaprenyl-phosphate/decaprenyl-phosphate GlcNAc-1-phosphate transferase [K02851; EC 2.7.8.33, 2.7.8.35]

This pathway is Exopolysaccharide biosynthesis - Bifidobacterium breve S27.
KEGG pathway bbrs00543
Class: Metabolism > Glycan biosynthesis and metabolism
